SRR9274674.asm1 (Gibbons-Lab/2021_microbiome_course_data): Purine metabolism
Organism: an organism or community that the file does not name
11 reactions and 7 genes.
The model file names no subsystems; reactions are grouped by the subsystem or pathway that their identifiers have in BiGG, VMH, KEGG or MetaCyc, so a group may be only a fragment of its pathway.

- DGDP + H+ + Phosphoenolpyruvate => DGTP + Pyruvate in the cytosol. DGTP:pyruvate 2-O-phosphotransferase, cytosol (EC 2.7.1.40), encoded by k141_330_132.
- ATP + Reduced FMN => DATP + FMN C17H19N4O9P + H2O in the cytosol. ANTDR, encoded by k141_409_38.
- ADP + ATP + 4 H+ => P1,P3-Bis(5-adenosyl) triphosphate + Diphosphate in the cytosol. AP3S, encoded by k141_296_17.
- H2O + P1,P3-Bis(5-adenosyl) triphosphate => ADP + AMP + 5 H+ in the cytosol. TPHAP, no gene assigned.
- Allantoate + H2O <=> (-)-Ureidoglycolate + Urea in the cytosol. ATAH_1, no gene assigned.
- ATP + Deoxyguanosine => ADP + DGMP + H+ in the cytosol. Deoxyguanosine kinase (EC 2.7.1.113, 2.7.1.145, 2.7.1.74), encoded by k141_409_49.
- ATP + GTP + 6 H+ => AMP + PppGpp in the cytosol. GDPDPKE, encoded by k141_62_27.
- H2O + PppGpp => GTP + 7 H+ + Diphosphate in the cytosol. PPGPPDPE, encoded by k141_62_27.
- ATP + IDP <=> ADP + ITP in the cytosol. Nucleoside diphosphate kinase  ATPIDP (EC 2.7.4.6), encoded by k141_417_11 or k141_441_190.
- Reduced FMN + GTP => DGTP + FMN C17H19N4O9P + H2O in the cytosol. RNTR2_2, encoded by k141_409_38.
- DADP + H+ + Phosphoenolpyruvate => DATP + Pyruvate in the cytosol. DATP:pyruvate O2-phosphotransferase Purine metabolism EC:2.7.1.40, encoded by k141_330_132.